Sphingolipid metabolism in Escherichia coli KTE75
Subsystem of AGORA2 Escherichia coli KTE75, a genome-scale metabolic model of Escherichia coli KTE75, version 2.01. It holds 13 reactions and 8 genes.

1. N-Acetyl-D-galactosaminyl-(N-acetylneuraminyl)-D-galactosyl-D-glucosylceramide Hydrolase
   N-Acetyl-D-galactosaminyl-1,4-beta-N-acetylneuraminyl-2,3-alpha-D- galactosyl-1,4-beta-D-glucosylceramide + Water ⇌ N-acetylneuraminate + GA2  (cytosol)
   Genes: WP_001561646.1

2. (N-Acetylneuraminyl)-D-galactosyl-D-glucosylceramide hydrolase
   beta-D-Galactosyl-1,4-beta-D-glucosylceramide + N-acetylneuraminate ⇌ alpha-N-acetylneuraminosyl-(2->3)-beta-D-galactosyl-(1->4)-beta-D-glucosylceramide(1-) + Water  (cytosol)
   Genes: WP_001561646.1

3. beta-D-Galactosyl-1,4-beta-D-glucosylceramide galactohydrolase
   beta-D-Galactosyl-1,4-beta-D-glucosylceramide + Water ⇌ D-Galactose + D-glucosyl-N-acylsphingosine  (cytosol)
   Genes: WP_001561517.1 or A1UM_RS23975

4. beta-D-Galactosyl-1,4-beta-D-glucosylceramide galactohydrolase
   beta-D-Galactosyl-1,4-beta-D-glucosylceramide + Water ⇌ beta D-Galactose + D-glucosyl-N-acylsphingosine  (cytosol)
   Genes: WP_001561517.1 or A1UM_RS23975

5. Phosphatidate Phosphatase, EC 3.1.3.4
   ceramide 1-phosphate(2-) + Water → N-acylsphingosine + hydrogenphosphate  (cytosol)
   Genes: WP_001317892.1

6. Sphingomyelin Synthase (Homo Sapiens)
   N-acylsphingosine + Phosphatidylcholine → diglyceride + sphingomyelin betaine  (cytosol)
   Genes: WP_000461637.1

7. Sphingomyelin Phosphodiesterase, EC 3.1.4.12
   Water + sphingomyelin betaine → choline phosphate(1-) + N-acylsphingosine + proton  (cytosol)
   Genes: A1UM_RS10320

8. S-Adenosyl-L-Methionine:Phosphodimethylethanolamine N-Methyltransferase, EC 2.1.1.103
   Phosphodimethylethanolamine + S-Adenosyl-L-methionine ⇌ S-Adenosyl-L-homocysteine + choline phosphate(1-)  (cytosol)
   Genes: WP_000139096.1

9. S-Adenosyl-L-Methionine:Methylethanolamine Phosphate N-Methyltransferase, EC 2.1.1.103
   N-methylethanolaminium phosphate(1-) + S-Adenosyl-L-methionine ⇌ Phosphodimethylethanolamine + S-Adenosyl-L-homocysteine + 2 proton  (cytosol)
   Genes: WP_000139096.1

10. Phosphatidate Phosphatase, EC 3.1.3.4
   Water + sphingosine 1-phosphate(1-) → hydrogenphosphate + sphingosine(1+)  (cytosol)
   Genes: WP_001317892.1

11. Sialidase, Cytosol (Neu2)
   N-acetylneuraminosyl-D-galactosyl-N-acetyl-D-galactosaminyl-(N-acetylneuraminosyl)-D-galactosyl-D-glucosylceramide dianion + Water → N-acetylneuraminate + ganglioside GM1  (cytosol)
   Genes: WP_001561646.1

12. Serine C-Palmitoyltransferase, EC 2.3.1.50
   proton + Palmitoyl-CoA (n-C16:0CoA) + L-serine → (2S)-1-hydroxy-3-oxooctadecan-2-aminium + Carbon dioxide + Coenzyme A  (cytosol)
   Genes: WP_001562406.1

13. 3-Sn-Phosphatidate Phosphohydrolase Sphingolipid Metabolism, EC 3.1.3.4
   Water + (2S,3R)-2-azaniumyl-3-hydroxyoctadecyl phosphate → hydrogenphosphate + sphinganine(1+)  (cytosol)
   Genes: WP_001317892.1